AzL1_transposed_filled_constrained (YahyaFarooqi/AntiGEM): Transport
Organism: Bacillus subtilis subsp. subtilis str. 168
11 reactions and 16 genes.
The model file names no subsystems; reactions are grouped by the subsystem or pathway that their identifiers have in BiGG, VMH, KEGG or MetaCyc, so a group may be only a fragment of its pathway.

reaction | equation | compartment | EC | gene rule | PMID
3  AMP transport inout via proton symport | 3 AMP [extracellular space] + H+ [extracellular space] -> 3 AMP [cytosol] + H+ [cytosol] | several | - | - | - Closed in the default model.
L phenylalanine reversible transport via proton symport | H+ [extracellular space] + L-Phenylalanine [extracellular space] -> H+ [cytosol] + L-Phenylalanine [cytosol] | several | - | - | - Closed in the default model.
Calcium transport inout via proton antiporter | Calcium [extracellular space] + H+ [cytosol] -> Calcium [cytosol] + H+ [extracellular space] | several | - | chaA | -
Citrate transport in via Mg complex | Citrate [extracellular space] + H+ [extracellular space] + Magnesium [extracellular space] -> Citrate [cytosol] + H+ [cytosol] + Magnesium [cytosol] | several | - | citM | -
Ferric iron uptake, plasma membrane | Iron (Fe3+) [extracellular space] -> Iron (Fe3+) [cytosol] | several | - | efeU and efeM and efeB | -
Na+/glutamate symport | L-Glutamate [extracellular space] + Sodium [extracellular space] -> L-Glutamate [cytosol] + Sodium [cytosol] | several | - | tcyP or gltT | - Closed in the default model.
L glutamate transport via proton symport  reversible | L-Glutamate [extracellular space] + H+ [extracellular space] -> L-Glutamate [cytosol] + H+ [cytosol] | several | - | gltT or gltP | -
Potassium transport via uniport (facilitated diffusion) | Potassium [extracellular space] -> Potassium [cytosol] | several | - | kbfO | -
Sulfate transport in via proton symport | H+ [extracellular space] + Sulfate [extracellular space] -> H+ [cytosol] + Sulfate [cytosol] | several | - | ybaR or cysP or yvdB | -
L tryptophan reversible transport via proton symport | H+ [extracellular space] + L-Tryptophan [extracellular space] -> H+ [cytosol] + L-Tryptophan [cytosol] | several | - | trpP | -
D-glucose transport via PEP:Pyr PTS | D-Glucose [extracellular space] + Phosphoenolpyruvate [cytosol] -> D-Glucose 6-phosphate [cytosol] + Pyruvate [cytosol] | several | - | ptsG and ptsH and ptsI | -